SRR9221893.asm1 (Gibbons-Lab/2021_microbiome_course_data): Fatty acid synthesis
Organism: an organism or community that the file does not name
4 reactions and 6 genes.
The model file names no subsystems; reactions are grouped by the subsystem or pathway that their identifiers have in BiGG, VMH, KEGG or MetaCyc, so a group may be only a fragment of its pathway.

1. Fatty acid biosynthesis (n-C14:1)
   Dodecanoyl-ACP (n-C12:0ACP) + 2 H+ + Malonyl-[acyl-carrier protein] + NADPH => Acyl carrier protein + CO2 + H2O + NADP+ + Cis-tetradec-7-enoyl-[acyl-carrier protein] (n-C14:1)  (cytosol)
   Genes: (k79_92_224 and k79_92_225 and k79_92_227 and k79_92_228) or (k79_92_224 and k79_92_225 and k79_92_226 and k79_92_227 and k79_92_228)

2. B-ketoacyl synthetase (octadecanoate), EC 2.3.1.41
   Acetyl-CoA + 23 H+ + 8 Malonyl CoA + 16 NADPH => 8 CO2 + 9 CoA + 7 H2O + 16 NADP+ + Octadecanoate (n-C18:0)  (cytosol)
   Genes: (k79_92_223 and k79_92_225 and k79_92_226 and k79_92_227) or (k79_92_223 and k79_92_225 and k79_92_226 and k79_92_227 and k79_92_228)

3. B-ketoacyl synthetase (n-C18:1)
   Acetyl-CoA + 22 H+ + 8 Malonyl CoA + 15 NADPH => 8 CO2 + 9 CoA + 7 H2O + 15 NADP+ + Octadecenoate (n-C18:1)  (cytosol)
   Genes: (k79_92_223 and k79_92_225 and k79_92_226 and k79_92_227) or (k79_92_223 and k79_92_225 and k79_92_226 and k79_92_227 and k79_92_228)

4. B-ketoacyl synthetase (n-C16:1)
   Acetyl-CoA + 19 H+ + 7 Malonyl CoA + 13 NADPH => 7 CO2 + 8 CoA + 6 H2O + Hexadecenoate (n-C16:1) + 13 NADP+  (cytosol)
   Genes: (k79_92_223 and k79_92_225 and k79_92_226 and k79_92_227) or (k79_92_223 and k79_92_225 and k79_92_226 and k79_92_227 and k79_92_228)

Genes: k79_92_224, k79_92_225, k79_92_227, k79_92_228, k79_92_226, k79_92_223